Pathway: Butanoate metabolism - Leptolyngbya sp. IPPAS B-1204
KEGG pathway lepi00650
Organism: Leptolyngbya sp. IPPAS B-1204 (Prokaryotes > Bacteria > Cyanobacteriota > Leptolyngbya)
The steps and any description are KEGG's general ones. This genome's genes are matched to them by orthology.
Only part of this genome's gene assignments is listed here.
Class: Metabolism > Carbohydrate metabolism

Reactions:
* Succinate <=> Fumarate. Quinone + Succinate <=> Hydroquinone + Fumarate (R02164, EC 1.3.5.1). Catalysed by succinate dehydrogenase flavoprotein subunit: EDM05_56230.
* Pyruvate => (S)-2-Acetolactate. (S)-2-Acetolactate + CO2 <=> 2 Pyruvate (R00226, EC 2.2.1.6). Catalysed by acetolactate synthase I/II/III large subunit: ilvB (EDM05_68085); acetolactate synthase I/III small subunit: ilvN (EDM05_041890).
